# Biosynthesis of nucleotide sugars - Mycolicibacterium aurum
KEGG pathway mauu01250
Organism: Mycolicibacterium aurum (Prokaryotes > Bacteria > Actinomycetota > Mycolicibacterium)
Projected from a reference pathway through KEGG orthologs, so not all of it need apply to this organism.
Class: Pathway map

## UDP-MurNAc biosynthesis, Fru-6P => UDP-MurNAc (module M00995, complete in this genome)
Step 1: D-Fructose 6-phosphate => D-Glucosamine 6-phosphate. L-Glutamine + D-Fructose 6-phosphate <=> L-Glutamate + D-Glucosamine 6-phosphate (R00768, EC 2.6.1.16). Catalysed by glutamine---fructose-6-phosphate transaminase (isomerizing): glmS_1 (NCTC10437_01196).
Step 2: D-Glucosamine 6-phosphate => alpha-D-Glucosamine 1-phosphate. alpha-D-Glucosamine 1-phosphate <=> D-Glucosamine 6-phosphate (R02060, EC 5.4.2.10). Catalysed by phosphoglucosamine mutase: glmM (NCTC10437_01186).
Step 3: alpha-D-Glucosamine 1-phosphate => N-Acetyl-alpha-D-glucosamine 1-phosphate. Acetyl-CoA + alpha-D-Glucosamine 1-phosphate <=> CoA + N-Acetyl-alpha-D-glucosamine 1-phosphate (R05332, EC 2.3.1.157). Catalysed by bifunctional UDP-N-acetylglucosamine pyrophosphorylase / glucosamine-1-phosphate N-acetyltransferase: glmU (NCTC10437_04506).
Step 4: N-Acetyl-alpha-D-glucosamine 1-phosphate => UDP-N-acetyl-alpha-D-glucosamine. UTP + N-Acetyl-alpha-D-glucosamine 1-phosphate <=> Diphosphate + UDP-N-acetyl-alpha-D-glucosamine (R00416, EC 2.7.7.23). Catalysed by bifunctional UDP-N-acetylglucosamine pyrophosphorylase / glucosamine-1-phosphate N-acetyltransferase: glmU.
Step 5: UDP-N-acetyl-alpha-D-glucosamine => UDP-N-acetyl-3-(1-carboxyvinyl)-D-glucosamine. Phosphoenolpyruvate + UDP-N-acetyl-alpha-D-glucosamine <=> UDP-N-acetyl-3-(1-carboxyvinyl)-D-glucosamine + Orthophosphate (R00660, EC 2.5.1.7). Catalysed by UDP-N-acetylglucosamine 1-carboxyvinyltransferase: murA (NCTC10437_04064).
Step 6: UDP-N-acetyl-3-(1-carboxyvinyl)-D-glucosamine => UDP-N-acetylmuramate. UDP-N-acetylmuramate + NAD+ <=> UDP-N-acetyl-3-(1-carboxyvinyl)-D-glucosamine + NADH + H+ (R03191, EC 1.3.1.98). Catalysed by UDP-N-acetylmuramate dehydrogenase: murB (NCTC10437_00681). Alternatively: UDP-N-acetylmuramate + NADP+ <=> UDP-N-acetyl-3-(1-carboxyvinyl)-D-glucosamine + NADPH + H+ (R03192, EC 1.3.1.98). Catalysed by UDP-N-acetylmuramate dehydrogenase: murB.

## UDP-Glc biosynthesis, Glc => UDP-Glc (module M00549, complete in this genome)
Step 1: alpha-D-Glucose => alpha-D-Glucose 6-phosphate. ATP + alpha-D-Glucose <=> ADP + alpha-D-Glucose 6-phosphate (R01786, EC 2.7.1.2). Catalysed by glucokinase: nanK (NCTC10437_01034). Alternatively: Polyphosphate + alpha-D-Glucose <=> Polyphosphate + alpha-D-Glucose 6-phosphate (R02189, EC 2.7.1.63). Catalysed by polyphosphate glucokinase: ppgK (NCTC10437_02285).
Step 2: alpha-D-Glucose 6-phosphate => D-Glucose 1-phosphate. D-Glucose 1-phosphate <=> alpha-D-Glucose 6-phosphate (R00959, EC 5.4.2.2). Catalysed by phosphoglucomutase: pgm (NCTC10437_01787).
Step 3: D-Glucose 1-phosphate => UDP-glucose. UTP + D-Glucose 1-phosphate <=> Diphosphate + UDP-glucose (R00289, EC 2.7.7.9). Catalysed by UTP--glucose-1-phosphate uridylyltransferase: gtaB (NCTC10437_04550).

## dTDP-L-Rha biosynthesis, Glc-1P => dTDP-L-Rha (module M00793, complete in this genome)
Step 1: D-Glucose 1-phosphate => dTDP-glucose. dTTP + D-Glucose 1-phosphate <=> Diphosphate + dTDP-glucose (R02328, EC 2.7.7.24). Catalysed by glucose-1-phosphate thymidylyltransferase: rmlA_1 (NCTC10437_00442), rmlA_2 (NCTC10437_01396), rmlA_4 (NCTC10437_02910).
Step 2: dTDP-glucose => dTDP-4-oxo-6-deoxy-D-glucose. dTDP-glucose <=> dTDP-4-oxo-6-deoxy-D-glucose + H2O (R06513, EC 4.2.1.46). Catalysed by dTDP-glucose 4,6-dehydratase: rmlB_1 (NCTC10437_01149), rmlB_2 (NCTC10437_01397), rmlB_3 (NCTC10437_02911).
Step 3: dTDP-4-oxo-6-deoxy-D-glucose <=> dTDP-4-dehydro-beta-L-rhamnose (R06514, EC 5.1.3.13). Catalysed by dTDP-4-dehydrorhamnose 3,5-epimerase: rmlC (NCTC10437_01148); dTDP-4-dehydrorhamnose 3,5-epimerase/reductase: rfbC_1 (NCTC10437_01398), rfbC_2 (NCTC10437_02912).
Step 4: dTDP-4-dehydro-beta-L-rhamnose => dTDP-L-rhamnose. dTDP-L-rhamnose + NADP+ <=> dTDP-4-dehydro-beta-L-rhamnose + NADPH + H+ (R02777, EC 1.1.1.133). Catalysed by dTDP-4-dehydrorhamnose reductase: rmlD (NCTC10437_01434); dTDP-4-dehydrorhamnose 3,5-epimerase/reductase: rfbC_1, rfbC_2.

## GDP-Man biosynthesis, Fru-6P => GDP-Man (module M01000, complete in this genome)
Step 1: D-Fructose 6-phosphate <=> D-Mannose 6-phosphate. D-Mannose 6-phosphate <=> D-Fructose 6-phosphate (R00772, EC 5.3.1.8). Catalysed by mannose-6-phosphate isomerase: manA (NCTC10437_01446).
Step 2: D-Mannose 6-phosphate <=> D-Mannose 1-phosphate (R01818, EC 5.4.2.8). Catalysed by phosphomannomutase: NCTC10437_01310, manB (NCTC10437_01444).
Step 3: D-Mannose 1-phosphate => GDP-mannose. GTP + D-Mannose 1-phosphate <=> Diphosphate + GDP-mannose (R00885, EC 2.7.7.13). Catalysed by mannose-1-phosphate guanylyltransferase: rmlA_3 (NCTC10437_01436).

## UDP-Gal biosynthesis, Gal => UDP-Gal (module M00554, complete in this genome)
Step 1: alpha-D-Galactose => alpha-D-Galactose 1-phosphate. ATP + alpha-D-Galactose <=> ADP + alpha-D-Galactose 1-phosphate (R01092, EC 2.7.1.6). Catalysed by galactokinase: galK (NCTC10437_01850).
Step 2: alpha-D-Galactose 1-phosphate => UDP-alpha-D-galactose. UDP-glucose + alpha-D-Galactose 1-phosphate <=> D-Glucose 1-phosphate + UDP-alpha-D-galactose (R00955, EC 2.7.7.12). Catalysed by UDPglucose--hexose-1-phosphate uridylyltransferase: galT (NCTC10437_01851).

## UDP-GlcA/GalA biosynthesis, UDP-Glc => UDP-GlcA => UDP-GalA (module M00999, complete in this genome)
Step 1: UDP-glucose => UDP-glucuronate. UDP-glucose + H2O + 2 NAD+ <=> UDP-glucuronate + 2 NADH + 2 H+ (R00286, EC 1.1.1.22). Catalysed by UDPglucose 6-dehydrogenase: ywqF (NCTC10437_00437), tuaD_1 (NCTC10437_01409).
Step 2: UDP-glucuronate <=> UDP-D-galacturonate (R01385, EC 5.1.3.6). Catalysed by UDP-glucuronate 4-epimerase: NCTC10437_03937.

## UDP-Galf biosynthesis, UDP-Glc => UDP-Galf (module M01004, complete in this genome)
Step 1: UDP-glucose <=> UDP-alpha-D-galactose (R00291, EC 5.1.3.2). Catalysed by UDP-glucose 4-epimerase: galE_1 (NCTC10437_00700), NCTC10437_01742, galE_4 (NCTC10437_05147).
Step 2: UDP-alpha-D-galactose <=> UDP-alpha-D-galactofuranose (R00505, EC 5.4.99.9). Catalysed by UDP-galactopyranose mutase: rfbD_2 (NCTC10437_05412).

## Further reactions
* N-Acetyl-D-mannosamine 6-phosphate => N-Acetylneuraminate 9-phosphate. N-Acetylneuraminate 9-phosphate + Orthophosphate <=> N-Acetyl-D-mannosamine 6-phosphate + Phosphoenolpyruvate + H2O (R04435, EC 2.5.1.56). Catalysed by N-acetylneuraminate synthase: spsE (NCTC10437_01405).
* 3-Deoxy-D-manno-octulosonate => CMP-3-deoxy-D-manno-octulosonate. CTP + 3-Deoxy-D-manno-octulosonate <=> Diphosphate + CMP-3-deoxy-D-manno-octulosonate (R03351, EC 2.7.7.38). Catalysed by 3-deoxy-manno-octulosonate cytidylyltransferase (CMP-KDO synthetase): kpsU (NCTC10437_01406).
* N-Acetyl-D-mannosamine => N-Acetylneuraminate. N-Acetylneuraminate + Orthophosphate <=> N-Acetyl-D-mannosamine + Phosphoenolpyruvate + H2O (R01804, EC 2.5.1.56). Catalysed by N-acetylneuraminate synthase: spsE.
* D-Glucose 1-phosphate => ADP-glucose. ATP + D-Glucose 1-phosphate <=> Diphosphate + ADP-glucose (R00948, EC 2.7.7.27). Catalysed by glucose-1-phosphate adenylyltransferase: glgC (NCTC10437_04232).
* dTDP-6-deoxy-beta-L-talose <=> dTDP-L-rhamnose (R10279, EC 5.1.3.25). Catalysed by dTDP-L-rhamnose 4-epimerase: galE_2 (NCTC10437_00741), strE_1 (NCTC10437_02888).
* alpha-D-Glucose 6-phosphate <=> D-Fructose 6-phosphate (R13199, EC 5.3.1.9). Catalysed by glucose-6-phosphate isomerase: pgi (NCTC10437_04594).
* UDP-L-arabinose <=> UDP-L-arabinofuranose (R09009, EC 5.4.99.9). Catalysed by UDP-galactopyranose mutase: rfbD_2.
* D-Fructose => D-Fructose 6-phosphate. ATP + D-Fructose <=> ADP + D-Fructose 6-phosphate (R00760, EC 2.7.1.4). Catalysed by fructokinase: iolC_2 (NCTC10437_04632).

## Modules complete in this genome
* UDP-Glc biosynthesis, Glc => UDP-Glc (M00549)
* UDP-Gal biosynthesis, Gal => UDP-Gal (M00554)
* dTDP-L-Rha biosynthesis, Glc-1P => dTDP-L-Rha (M00793)
* UDP-GlcNAc biosynthesis, prokaryotes, Fru-6P => UDP-GlcNAc (M00909)
* UDP-MurNAc biosynthesis, Fru-6P => UDP-MurNAc (M00995)
* UDP-GlcA/GalA biosynthesis, UDP-Glc => UDP-GlcA => UDP-GalA (M00999)
* UDP-Galf biosynthesis, UDP-Glc => UDP-Galf (M01004)
* GDP-Man biosynthesis, Fru-6P => GDP-Man (M01000)
